Automatically generated from KEGG database (eljungqvist/eciGEL): One carbon pool by folate
Organism: an organism or community that the file does not name
6 reactions and 4 genes.

1. 5-methyltetrahydrofolate:NADP+ oxidoreductase, EC 1.5.1.20
   NADP+ + 5-Methyltetrahydrofolate => NADPH + H+ + 5,10-Methylenetetrahydrofolate  (cytosol)
   Genes: IB49_13860
   Note: Included by getKEGGModelForOrganism (using HMMs)

2. 5-methyltetrahydrofolate:NADP+ oxidoreductase (reversible), EC 1.5.1.20
   NADPH + H+ + 5,10-Methylenetetrahydrofolate => NADP+ + 5-Methyltetrahydrofolate  (cytosol)
   Genes: IB49_13860
   Note: Included by getKEGGModelForOrganism (using HMMs)

3. S-Aminomethyldihydrolipoylprotein:(6S)-tetrahydrofolate aminomethyltransferase (ammonia-forming), EC 2.1.2.10
   H2O + 5,10-Methenyltetrahydrofolate => H+ + Folinic acid  (cytosol)
   Genes: IB49_03930
   Note: Included by getKEGGModelForOrganism (using HMMs)

4. S-Aminomethyldihydrolipoylprotein:(6S)-tetrahydrofolate aminomethyltransferase (ammonia-forming) (reversible), EC 2.1.2.10
   H+ + Folinic acid => H2O + 5,10-Methenyltetrahydrofolate  (cytosol)
   Genes: IB49_03930
   Note: Included by getKEGGModelForOrganism (using HMMs)

5. rxn03005, EC 2.1.2.2
   H2O + 5,10-Methenyltetrahydrofolate + 5'-Phosphoribosylglycinamide => 2 H+ + Tetrahydrofolate + 5'-Phosphoribosyl-N-formylglycinamide  (cytosol)
   Genes: IB49_11745
   Note: Included by getKEGGModelForOrganism (using HMMs)

6. 5-Formyltetrahydrofolate cyclo-ligase (ADP-forming), EC 6.3.3.2
   ATP + Folinic acid => ADP + Orthophosphate + 5,10-Methenyltetrahydrofolate  (cytosol)
   Genes: IB49_04055
   Note: Included by getKEGGModelForOrganism (using HMMs)

Genes: IB49_13860, IB49_03930, IB49_04055, IB49_11745